Thiamine metabolism in Escherichia coli 96 0109
Subsystem of AGORA2 Escherichia coli 96 0109, a genome-scale metabolic model of Escherichia coli 96 0109, version 2.01. It holds 15 reactions and 22 genes.

- 5-amino-1-(5-phospho-D-ribosyl)imidazole + H2O => 4-Amino-5-hydroxymethyl-2-methylpyrimidine + glycolaldehyde + 0.5 O2 + phosphate in the cytosol. 4-amino-5-hydroxymethyl-2-methylpyrimidine synthetase, encoded by BE05_RS26735. MetaNetX MNXR80464.
- 4-Amino-5-hydroxymethyl-2-methylpyrimidine + ATP => 4-Amino-2-methyl-5-phosphomethylpyrimidine + ADP + H+ in the cytosol. hydroxymethylpyrimidine kinase (ATP) (EC 2.7.1.49), encoded by BE05_RS16030. MetaNetX MNXR2985.
- 4-Amino-2-methyl-5-phosphomethylpyrimidine + ATP => 2-Methyl-4-amino-5-hydroxymethylpyrimidine diphosphate + ADP in the cytosol. phosphomethylpyrimidine kinase (EC 2.7.4.7), encoded by 1005414.3.2852_18.peg. MetaNetX MNXR69768.
- 2-Methyl-4-amino-5-hydroxymethylpyrimidine diphosphate + 4-Methyl-5-(2-phosphoethyl)-thiazole + H+ => Diphosphate + Thiamin monophosphate in the cytosol. thiamine-phosphate diphosphorylase (EC 2.5.1.3), encoded by BE05_RS26730. MetaNetX MNXR55960.
- H2O + Thiamin monophosphate => phosphate + Thiamin in the cytosol. Thiamin Phosphatase (EC 3.1.3.1, 3.1.3.100, 3.1.3.2), encoded by WP_001302045.1. KEGG R02135; MetaNetX MNXR104823.
- ATP + Thiamin => ADP + H+ + Thiamin monophosphate in the cytosol. thiamine kinase (EC 2.7.1.89), encoded by BE05_RS08675 or WP_001116570.1.
- ATP + Thiamin monophosphate => ADP + Thiamine diphosphate in the cytosol. thiamine-phosphate kinase (EC 2.7.4.16), encoded by WP_000742111.1 or BE05_RS03345.
- 2-Methyl-4-amino-5-hydroxymethylpyrimidine diphosphate + 4-Methyl-5-[2-(phosphonooxy)ethyl]-1,3-thiazole-2-carboxylate + 2 H+ <=> CO2 + Diphosphate + Thiamin monophosphate in the cytosol. Thiamine-phosphate diphosphorylase, encoded by 1005414.3.4925_5.peg.
- H2O + Thiamin => 4-Amino-5-hydroxymethyl-2-methylpyrimidine + 4-Methyl-5-(2-hydroxyethyl)-thiazole + H+ in the cytosol. thiaminase (EC 3.5.99.2), encoded by BE05_RS04650 or WP_001237072.1. MetaNetX MNXR5106.
- 4-Methyl-5-(2-hydroxyethyl)-thiazole + ATP => 4-Methyl-5-(2-phosphoethyl)-thiazole + ADP + H+ in the cytosol. hydroxyethylthiazole kinase (EC 2.7.1.50), encoded by BE05_RS16035 or WP_001195634.1. MetaNetX MNXR2946.
- 5-amino-1-(5-phospho-D-ribosyl)imidazole + H2O + NAD+ => 4-Amino-2-methyl-5-phosphomethylpyrimidine + 2 Formate + 3 H+ + NADH in the cytosol. 4-amino-2-methyl-5-phosphomethylpyrimidine synthetase, no gene assigned. MetaNetX MNXR68362.
- 5-amino-1-(5-phospho-D-ribosyl)imidazole + S-Adenosyl-L-methionine => 4-Amino-2-methyl-5-phosphomethylpyrimidine + carbon monoxide + 5-Deoxyadenosine + Formate + 2 H+ + L-methionine in the cytosol. 4-amino-2-methyl-5-phosphomethylpyrimidine synthetase, encoded by 1005414.3.4926_16.peg.
- Adenylyl-[ThiS protein] + S-sulfanylcysteine-[IscS protein] + NADPH <=> AMP + HS-[IscS protein] + NADP+ + Thiocarboxy-[ThiS protein] in the cytosol. tRNA uracil 4-sulfurtransferase, encoded by 1005414.3.619_15.peg.
- 1-deoxy-D-xylulose 5-phosphate + Iminoglycine + Thiocarboxy-[ThiS protein] <=> 2-[(2R,5Z)-2-Carboxy-4-methylthiazol-5(2H)-ylidene]ethyl phosphate + 2 H2O + H+ + [ThiS protein] in the cytosol. Thiazole synthase, encoded by 1005414.3.4922.peg.
- ATP + L-cysteine + 1-deoxy-D-xylulose 5-phosphate + L-tyrosine => 4-Hydroxy-benzyl alcohol + 4-Methyl-5-(2-phosphoethyl)-thiazole + L-alanine + AMP + CO2 + H2O + H+ + Diphosphate in the cytosol. thiazole phosphate synthesis, encoded by (WP_001166238.1 or BE05_RS26720) and BE05_RS26715 and unknown gene and WP_000144581.1 and BE05_RS26725 and unknown gene. MetaNetX MNXR69971.

Genes: BE05_RS26735, 1005414.3.4926_16.peg, 1005414.3.4922.peg, BE05_RS16035, WP_001195634.1, BE05_RS16030, 1005414.3.2852_18.peg, 1005414.3.619_15.peg, WP_001302045.1, WP_001166238.1, BE05_RS26720, BE05_RS26715, WP_000144581.1, BE05_RS26725, BE05_RS08675, WP_001116570.1, BE05_RS04650, WP_001237072.1, WP_000742111.1, BE05_RS03345, BE05_RS26730, 1005414.3.4925_5.peg